Transport, Outer Membrane in Bdellovibrio bacteriovorus HD100
Subsystem of EMBL GEMs Bdellovibrio bacteriovorus HD100, a genome-scale metabolic model of Bdellovibrio bacteriovorus HD100. It holds 12 reactions and 3 genes.
The model file names no subsystems; reactions are grouped by the subsystem or pathway that their identifiers have in BiGG, VMH, KEGG or MetaCyc, so a group may be only a fragment of its pathway.

1. 1,4-alpha-D-glucan transport via diffusion (extracellular to periplasm) irreversible (14GLUCANtexi), EC 2.4.1.161
   1,4-alpha-D-glucan [extracellular space] => 1,4-alpha-D-glucan [periplasm]
   Genes: WP_011163735.1

2. Adenosine transport via diffusion (extracellular to periplasm) (ADNtex)
   Adenosine [extracellular space] <=> Adenosine [periplasm]
   Genes: BD_RS03045 [WP_011163229_1]

3. Coprogen transport via ton system (extracellular) (CPGNtonex)
   Coprogen [extracellular space] + H+ [periplasm] => H+ [cytosol] + Coprogen [periplasm]

4. Fe(III)hydroxamine transport via ton system (extracellular) (FE3HOXtonex)
   Fe(III)hydroxamate [extracellular space] + H+ [periplasm] => H+ [cytosol] + Fe(III)hydroxamate [periplasm]

5. Guanine transport via diffusion (extracellular to periplasm) (GUAtex)
   Guanine [extracellular space] <=> Guanine [periplasm]
   Genes: BD_RS03045 [WP_011163229_1] or BD_RS12655 [WP_011165156_1]

6. Isobutyrate transport via diffusion (extracellular to periplasm) (IBTtex)
   Isobutyrate [extracellular space] <=> Isobutyrate [periplasm]
   Genes: BD_RS12655 [WP_011165156_1]

7. Inosine transport via diffusion (extracellular to periplasm) (INStex)
   Inosine [extracellular space] <=> Inosine [periplasm]
   Genes: BD_RS03045 [WP_011163229_1]

8. KDO(2)-lipid IV A transport via vector (periplasm to extracellular) (K2L4Atex)
   KDO(2)-lipid IV(A) [periplasm] => KDO(2)-lipid IV(A) [extracellular space]

9. MaltoseMaltotriose transport via diffusion (extracellular to periplasm) irreversible (MALTtexi)
   Maltose [extracellular space] => Maltose [periplasm]
   Genes: WP_011163735.1

10. Oxalate:Formate antiporter (extracellular to periplasm) (OXFOtex)
   Oxalate [extracellular space] <=> Oxalate [periplasm]
   Genes: BD_RS12655 [WP_011165156_1]

11. Toluene  outer membrane porin transport (TOLtex)
   Toluene [extracellular space] <=> Toluene [periplasm]
   Genes: BD_RS12655 [WP_011165156_1]

12. Uridine transport via diffusion (extracellular to periplasm) (URItex)
   Uridine [extracellular space] <=> Uridine [periplasm]
   Genes: BD_RS03045 [WP_011163229_1]